One subsystem of AGORA2 Escherichia coli KTE7, a genome-scale metabolic model of Escherichia coli KTE7, version 2.01: 31 reactions and 33 genes.

- phosphate + Sucrose <-> D-Fructose + D-Glucose 1-phosphate in the cytosol. Glucosyltransferase IV, reversible (EC 2.4.1.-), encoded by WP_001351258.1. MetaNetX MNXR79288.
- D-Arabinose 5-phosphate + H2O + Phosphoenolpyruvate <-> 3-Deoxy-D-manno-octulosonate 8-phosphate + phosphate in the cytosol. 3-deoxy-D-manno-octulosonic-acid 8-phosphate synthease, reversible (EC 2.5.1.55), encoded by WAW_RS15470. MetaNetX MNXR3176.
- H2O + 3-Deoxy-D-manno-octulosonate 8-phosphate -> 3-Deoxy-D-manno-2-octulosonate + phosphate in the cytosol. 3-deoxy-manno-octulosonate-8-phosphatase (EC 3.1.3.45), encoded by WAW_RS04160. MetaNetX MNXR3175.
- CTP + 3-Deoxy-D-manno-2-octulosonate -> CMP-3-deoxy-D-manno-octulosonate + Diphosphate in the cytosol. 3-deoxy-manno-octulosonate cytidylyltransferase (EC 2.7.7.38), encoded by (WAW_RS05420 or WP_000011611.1 or WAW_RS17665 or WP_000030755.1) or (WAW_RS14140 or WP_000922441.1 or WAW_RS21220). MetaNetX MNXR69298.
- CMP-3-deoxy-D-manno-octulosonate + KDO-lipid IV(A) <-> CMP + H+ + KDO(2)-lipid IV(A) in the cytosol. 3-deoxy-D-manno-octulosonic acid transferase (EC 2.4.99.13), no gene assigned. MetaNetX MNXR3620.
- Dodecanoyl-ACP (n-C12:0ACP) + KDO(2)-lipid IV(A) -> acyl carrier protein + KDO(2)-lipid IV(A) with laurate in the cytosol. Endotoxin Synthesis (lauroyl transferase) (EC 2.3.1.-), encoded by WAW_RS08880 or WAW_RS12245 or WAW_RS17110 or WP_001295958.1. MetaNetX MNXR37169.
- KDO(2)-lipid IV(A) with laurate + Myristoyl-ACP (n-C14:0ACP) -> acyl carrier protein + KDO(2)-lipid (A) in the cytosol. Endotoxin Synthesis (myristoyl transferase) (EC 2.3.1.-), encoded by WP_001296141.1. MetaNetX MNXR26675.
- ADP-L-glycero-D-manno-heptose + KDO(2)-lipid (A) -> ADP + H+ + heptosyl-kdo2-lipidA in the cytosol. heptosyltransferase I (LPS core synthesis) (EC 2.4.1.-), encoded by WAW_RS02055. MetaNetX MNXR2941.
- ADP-L-glycero-D-manno-heptose + heptosyl-kdo2-lipidA -> ADP + H+ + heptosyl-heptosyl-kdo2-lipidA in the cytosol. heptosyltransferase II (LPS core synthesis) (EC 2.4.1.-), encoded by WAW_RS02060. MetaNetX MNXR2942.
- ATP + heptosyl-heptosyl-kdo2-lipidA -> ADP + H+ + phospho-heptosyl-heptosyl-kdo2-lipidA in the cytosol. LPS heptose kinase I (LPS core synthesis) (EC 2.7.1.166), encoded by WAW_RS02020. MetaNetX MNXR69227.
- ADP-L-glycero-D-manno-heptose + phospho-heptosyl-heptosyl-kdo2-lipidA -> ADP + H+ + heptosyl-phospho-heptosyl-heptosyl-kdo2-lipidA in the cytosol. heptosyltransferase III (LPS core synthesis) (EC 2.4.1.-), encoded by WAW_RS02010. MetaNetX MNXR83108.
- ATP + heptosyl-phospho-heptosyl-heptosyl-kdo2-lipidA -> ADP + H+ + phospho-heptosyl-phospho-heptosyl-heptosyl-kdo2-lipidA in the cytosol. LPS heptose kinase II (LPS core synthesis) (EC 2.7.1.167), encoded by WAW_RS02035. MetaNetX MNXR69228.
- CMP-3-deoxy-D-manno-octulosonate + phospho-heptosyl-phospho-heptosyl-heptosyl-kdo2-lipidA -> CMP + H+ + kdo-phospho-heptosyl-phospho-heptosyl-heptosyl-kdo2-lipidA in the cytosol. 3-deoxy-D-manno-octulosonic acid transferase III (LPS core biosynthesis) (EC 2.4.99.12), no gene assigned. MetaNetX MNXR69478.
- dTDP-L-rhamnose + kdo-phospho-heptosyl-phospho-heptosyl-heptosyl-kdo2-lipidA -> dTDP + H+ + inner core oligosaccharide lipid A (E coli) in the cytosol. rhamnosyltransferase I (LPS core biosynthesis) (EC 2.4.1.-), no gene assigned. MetaNetX MNXR94267.
- inner core oligosaccharide lipid A (E coli) + UDPglucose -> glucosyl-inner core oligosaccharide lipid A + H+ + UDP in the cytosol. glucosyltransferase I (LPS core synthesis) (EC 2.4.1.-), encoded by WAW_RS02015. MetaNetX MNXR94192.
- glucosyl-inner core oligosaccharide lipid A + UDPglucose -> galactosyl-glucosyl-inner core oligosaccharide lipid A + H+ + UDP in the cytosol. galactosyltransferase I (LPS core synthesis) (EC 2.4.1.-), no gene assigned. MetaNetX MNXR69104.
- galactosyl-glucosyl-inner core oligosaccharide lipid A + UDPglucose -> glucosyl-galactosyl-glucosyl-inner core oligosaccharide lipid A + H+ + UDP in the cytosol. glucosyltransferase II (LPS core synthesis) (EC 2.4.1.-), no gene assigned. MetaNetX MNXR69158.
- glucosyl-galactosyl-glucosyl-inner core oligosaccharide lipid A + UDPglucose -> glucosyl-glucosyl-galactosyl-glucosyl-inner core oligosaccharide lipid A + H+ + UDP in the cytosol. glucosyltransferase III (LPS core synthesis) (EC 2.4.1.-), encoded by WAW_RS02040. MetaNetX MNXR69159.
- ADP-L-glycero-D-manno-heptose + glucosyl-glucosyl-galactosyl-glucosyl-inner core oligosaccharide lipid A -> ADP + core oligosaccharide lipid A + H+ in the cytosol. heptosyltransferase IV (LPS core synthesis) (EC 2.4.1.56), no gene assigned. MetaNetX MNXR83109.
- CMP-3-deoxy-D-manno-octulosonate + 2,3,23-Tetrakis(beta-hydroxymyristoyl)-D-glucosaminyl-1,6-beta-D-glucosamine 1,4-bisphosphate -> CMP + H+ + KDO-lipid IV(A) in the cytosol. 3-deoxy-D-manno-octulosonic acid transferase (EC 2.4.99.12), no gene assigned. MetaNetX MNXR3619.
- Sedoheptulose 7-phosphate <-> D-Glycero-D-manno-heptose 7-phosphate in the cytosol. sedoheptulose 7-phosphate isomerase (reversible) (EC 5.3.1.-), no gene assigned. MetaNetX MNXR19002.
- ATP + D-Glycero-D-manno-heptose 7-phosphate -> ADP + D-Glycero-D-manno-heptose 1,7-bisphosphate + H+ in the cytosol. D-glycero-D-manno-heptose 7-phosphate kinase (EC 2.7.1.167, 2.7.7.70), no gene assigned. MetaNetX MNXR58824.
- D-Glycero-D-manno-heptose 1,7-bisphosphate + H2O -> D-Glycero-D-manno-heptose 1-phosphate + phosphate in the cytosol. D-glycero-D-manno-heptose 1,7-bisphosphate phosphatase (EC 3.1.3.82, 3.1.3.83), encoded by WAW_RS21090 or WP_001298457.1. MetaNetX MNXR2786.
- ATP + D-Glycero-D-manno-heptose 1-phosphate + H+ -> ADP-D-glycero-D-manno-heptose + Diphosphate in the cytosol. D-glycero-D-manno-hepose 1-phosphate adenyltransferase (EC 2.7.1.167, 2.7.7.70), no gene assigned. MetaNetX MNXR74523.
- ADP-D-glycero-D-manno-heptose -> ADP-L-glycero-D-manno-heptose in the cytosol. ADP-D-glycero-D-manno-heptose epimerase (EC 5.1.3.20), encoded by WAW_RS02065. MetaNetX MNXR74422.
- dTDP-4-dehydro-6-deoxy-L-mannose(2-) + H+ + NADPH <-> dTDP-L-rhamnose + NADP+ in the cytosol. dTDP-4-dehydrorhamnose reductase, reversible (EC 1.1.1.133), no gene assigned. MetaNetX MNXR69950.
- H2O + UDP-3-O-(3-hydroxytetradecanoyl)-N-acetylglucosamine -> Acetate + UDP-3-O-(3-hydroxytetradecanoyl)-D-glucosamine in the cytosol. UDP-3-O-acetylglucosamine deacetylase (EC 3.5.1.108), encoded by WAW_RS21615 or WP_000595470.1. MetaNetX MNXR56025.
- (R)-3-Hydroxytetradecanoyl-[acyl-carrier protein] + UDP-3-O-(3-hydroxytetradecanoyl)-D-glucosamine -> acyl carrier protein + H+ + UDP-2,3-bis(3-hydroxytetradecanoyl)glucosamine in the cytosol. UDP-3-O-(3-hydroxymyristoyl)glucosamine acyltransferase (EC 2.3.1.191), encoded by WAW_RS21200. MetaNetX MNXR38093.
- 2,3-Bis(3-hydroxytetradecanoyl)-beta-D-glucosaminyl 1-phosphate + UDP-2,3-bis(3-hydroxytetradecanoyl)glucosamine -> H+ + Lipid A Disaccharide + UDP in the cytosol. Lipid A disaccaride synthase (EC 2.4.1.182), encoded by WP_000139678.1 or WAW_RS21185. MetaNetX MNXR55674.
- ATP + Lipid A Disaccharide -> ADP + H+ + 2,3,23-Tetrakis(beta-hydroxymyristoyl)-D-glucosaminyl-1,6-beta-D-glucosamine 1,4-bisphosphate in the cytosol. Tetraacyldisaccharide 4kinase (EC 2.7.1.130), encoded by WP_000570549.1 or WAW_RS17680. MetaNetX MNXR5010.
- H2O + UDP-2,3-bis(3-hydroxytetradecanoyl)glucosamine -> 2 H+ + 2,3-Bis(3-hydroxytetradecanoyl)-beta-D-glucosaminyl 1-phosphate + UMP in the cytosol. UDP-sugar hydrolase (EC 3.6.1.45), encoded by WAW_RS19635. MetaNetX MNXR5314.

Genes: WAW_RS02065, WAW_RS08880, WAW_RS12245, WAW_RS17110, WP_001295958.1, WP_001296141.1, WAW_RS02015, WAW_RS02040, WP_001351258.1, WAW_RS21090, WP_001298457.1, WAW_RS02020, WAW_RS02035, WAW_RS02055, WAW_RS02060, WAW_RS02010, WAW_RS05420, WP_000011611.1, WAW_RS17665, WP_000030755.1, WAW_RS14140, WP_000922441.1, WAW_RS21220, WAW_RS04160, WAW_RS15470, WP_000139678.1, WAW_RS21185, WP_000570549.1, WAW_RS17680, WAW_RS21200, WAW_RS21615, WP_000595470.1, WAW_RS19635

Subsystem: Lipopolysaccharide biosynthesis